Pathway: Biosynthesis of secondary metabolites - Prosthecochloris sp. CIB 2401 (part 2 of 3)
KEGG pathway proc01110
Organism: Prosthecochloris sp. CIB 2401 (Prokaryotes > Bacteria > Chlorobiota > Prosthecochloris)
The steps and any description are KEGG's general ones. This genome's genes are matched to them by orthology.

[Siroheme biosynthesis, glutamyl-tRNA => siroheme (module M00846, partly present)]
2) (S)-4-Amino-5-oxopentanoate <=> 5-Aminolevulinate. Reaction R02272 (hemL), as in step 3 of module M00121.
3) 5-Aminolevulinate <=> Porphobilinogen. Reaction R00036 (hemB), as in step 4 of module M00121.
4) Porphobilinogen <=> Hydroxymethylbilane. Reaction R00084 (hemC), as in step 5 of module M00121.
5) Hydroxymethylbilane <=> Uroporphyrinogen III. Reaction R03165 (Ptc2401_00662, nasF), as in step 6 of module M00121.
6) Uroporphyrinogen III <=> Precorrin 2. 2 S-Adenosyl-L-methionine + Uroporphyrinogen III <=> 2 S-Adenosyl-L-homocysteine + Precorrin 2 (R03194, EC 2.1.1.107). Catalysed by uroporphyrin-III C-methyltransferase: sumT (Ptc2401_01278); uroporphyrinogen III methyltransferase / synthase: nasF.
7) Precorrin 2 <=> Sirohydrochlorin. Precorrin 2 + NAD+ <=> Sirohydrochlorin + NADH + H+ (R03947, EC 1.3.1.76). Catalysed by precorrin-2 dehydrogenase: sirC (Ptc2401_00041).
8) Sirohydrochlorin <=> Siroheme. Reaction R02864. No gene is listed for this step.

[Shikimate pathway, phosphoenolpyruvate + erythrose-4P => chorismate (module M00022, partly present)]
1) Phosphoenolpyruvate + D-Erythrose 4-phosphate <=> 2-Dehydro-3-deoxy-D-arabino-heptonate 7-phosphate. Phosphoenolpyruvate + D-Erythrose 4-phosphate + H2O <=> 2-Dehydro-3-deoxy-D-arabino-heptonate 7-phosphate + Orthophosphate (R01826, EC 2.5.1.54). Catalysed by 3-deoxy-7-phosphoheptulonate synthase: aroF (Ptc2401_01300).
2) 2-Dehydro-3-deoxy-D-arabino-heptonate 7-phosphate <=> 3-Dehydroquinate. 2-Dehydro-3-deoxy-D-arabino-heptonate 7-phosphate <=> 3-Dehydroquinate + Orthophosphate (R03083, EC 4.2.3.4). Catalysed by 3-dehydroquinate synthase: aroB (Ptc2401_00682).
3) 3-Dehydroquinate <=> 3-Dehydroshikimate. 3-Dehydroquinate <=> 3-Dehydroshikimate + H2O (R03084, EC 4.2.1.10). Catalysed by 3-dehydroquinate dehydratase II: yqhS (Ptc2401_01203).
4) 3-Dehydroshikimate <=> Shikimate. Reaction R02413. No gene is listed for this step.
5) Shikimate <=> Shikimate 3-phosphate. ATP + Shikimate <=> ADP + Shikimate 3-phosphate (R02412, EC 2.7.1.71). Catalysed by shikimate kinase: aroK (Ptc2401_00683).
6) Shikimate 3-phosphate <=> 5-O-(1-Carboxyvinyl)-3-phosphoshikimate. Phosphoenolpyruvate + Shikimate 3-phosphate <=> Orthophosphate + 5-O-(1-Carboxyvinyl)-3-phosphoshikimate (R03460, EC 2.5.1.19). Catalysed by 3-phosphoshikimate 1-carboxyvinyltransferase: aroA (Ptc2401_02018).
7) 5-O-(1-Carboxyvinyl)-3-phosphoshikimate <=> Chorismate. 5-O-(1-Carboxyvinyl)-3-phosphoshikimate <=> Chorismate + Orthophosphate (R01714, EC 4.2.3.5). Catalysed by chorismate synthase: aroC (Ptc2401_00658).

[Ornithine-ammonia cycle (module M00978, partly present)]
1) Ammonia <=> L-Glutamine. ATP + L-Glutamate + Ammonia <=> ADP + Orthophosphate + L-Glutamine (R00253, EC 6.3.1.2). Catalysed by glutamine synthetase: Ptc2401_00678.
2) L-Glutamine <=> Carbamoyl phosphate. 2 ATP + L-Glutamine + HCO3- + H2O <=> 2 ADP + Orthophosphate + L-Glutamate + Carbamoyl phosphate (R00575, EC 6.3.5.5). Catalysed by carbamoyl-phosphate synthase large subunit: carB_1 (Ptc2401_00510), carB_2 (Ptc2401_00592); carbamoyl-phosphate synthase small subunit: carA (Ptc2401_02145).
3) Carbamoyl phosphate <=> L-Citrulline. Carbamoyl phosphate + L-Ornithine <=> Orthophosphate + L-Citrulline (R01398, EC 2.1.3.3). Catalysed by ornithine carbamoyltransferase: argF (Ptc2401_01107).
4) L-Citrulline <=> N-(L-Arginino)succinate. ATP + L-Citrulline + L-Aspartate <=> AMP + Diphosphate + N-(L-Arginino)succinate (R01954, EC 6.3.4.5). Catalysed by argininosuccinate synthase: argG (Ptc2401_01105).
5) N-(L-Arginino)succinate <=> L-Arginine. N-(L-Arginino)succinate <=> Fumarate + L-Arginine (R01086, EC 4.3.2.1). Catalysed by argininosuccinate lyase: argH1 (Ptc2401_01100).
6) L-Arginine <=> CO2 + Ammonia. Reaction R13308. No gene is listed for this step.

[Glyoxylate cycle (module M00012, partly present)]
1) Acetyl-CoA + Oxaloacetate <=> Citrate. Citrate + CoA <=> Acetyl-CoA + H2O + Oxaloacetate (R00351, EC 2.3.3.1). Catalysed by citrate synthase: aarA (Ptc2401_01958).
2) Citrate <=> cis-Aconitate. Citrate <=> cis-Aconitate + H2O (R01325, EC 4.2.1.3). Catalysed by aconitate hydratase 2 / 2-methylisocitrate dehydratase: acnB (Ptc2401_01637).
3) cis-Aconitate <=> Isocitrate. Isocitrate <=> cis-Aconitate + H2O (R01900, EC 4.2.1.3). Catalysed by aconitate hydratase 2 / 2-methylisocitrate dehydratase: acnB.
4) Isocitrate <=> Glyoxylate. Reaction R00479. No gene is listed for this step.
5) Acetyl-CoA + Glyoxylate => (S)-Malate. Reaction R00472 or R00473 then R10612. No gene is listed for this step.
6) (S)-Malate <=> Oxaloacetate. (S)-Malate + NAD+ <=> Oxaloacetate + NADH + H+ (R00342, EC 1.1.1.37). Catalysed by malate dehydrogenase: mdh (Ptc2401_00606).

[Pantothenate biosynthesis, valine/L-aspartate => pantothenate (module M00119, partly present)]
1) L-Valine <=> 3-Methyl-2-oxobutanoic acid. Reaction R01214 (ilvE), as in step 5 of module M00019.
2) 3-Methyl-2-oxobutanoic acid <=> 2-Dehydropantoate. 5,10-Methylenetetrahydrofolate + 3-Methyl-2-oxobutanoic acid + H2O <=> Tetrahydrofolate + 2-Dehydropantoate (R01226, EC 2.1.2.11). Catalysed by 3-methyl-2-oxobutanoate hydroxymethyltransferase: panB (Ptc2401_00724).
3) 2-Dehydropantoate <=> (R)-Pantoate. Reaction R02472. No gene is listed for this step.
4) New starting compound: L-Aspartate <=> beta-Alanine. L-Aspartate <=> beta-Alanine + CO2 (R00489, EC 4.1.1.11). Catalysed by aspartate 1-decarboxylase: panD (Ptc2401_00395).
5) (R)-Pantoate + beta-Alanine <=> Pantothenate. ATP + (R)-Pantoate + beta-Alanine <=> AMP + Diphosphate + Pantothenate (R02473, EC 6.3.2.1). Catalysed by pantoate--beta-alanine ligase: panC (Ptc2401_00536).

[dTDP-L-olivose biosynthesis (module M00801, partly present)]
1) dTDP-4-oxo-6-deoxy-D-glucose <=> dTDP-3,4-dioxo-2,6-dideoxy-D-glucose. dTDP-4-oxo-6-deoxy-D-glucose <=> dTDP-3,4-dioxo-2,6-dideoxy-D-glucose + H2O (R05518, EC 4.2.1.159). Catalysed by dTDP-4-dehydro-6-deoxy-alpha-D-glucopyranose 2,3-dehydratase: Ptc2401_00807.
2) dTDP-3,4-dioxo-2,6-dideoxy-D-glucose <=> dTDP-4-oxo-2,6-dideoxy-D-glucose. dTDP-3,4-dioxo-2,6-dideoxy-D-glucose + NADPH + H+ <=> dTDP-4-oxo-2,6-dideoxy-D-glucose + NADP+ (R05526, EC 1.1.1.384). Catalysed by dTDP-3,4-didehydro-2,6-dideoxy-alpha-D-glucose 3-reductase: afr (Ptc2401_00808).
3) dTDP-4-oxo-2,6-dideoxy-D-glucose <=> dTDP-4-oxo-2,6-dideoxy-L-mannose. Reaction R08597. No gene is listed for this step.
4) dTDP-4-oxo-2,6-dideoxy-L-mannose <=> dTDP-L-olivose. Reaction R06434. No gene is listed for this step.

[Zeaxanthin biosynthesis, lycopene => beta-carotene => zeaxanthin (module M01045, partly present)]
1) Lycopene <=> gamma-Carotene (R05341, EC 5.5.1.19). Catalysed by lycopene cyclase CruA: Ptc2401_00218, Ptc2401_00444.
2) gamma-Carotene <=> beta-Carotene (R03824, EC 5.5.1.19). Catalysed by lycopene cyclase CruA: Ptc2401_00218, Ptc2401_00444.
3) beta-Carotene <=> beta-Cryptoxanthin. Reaction R07558. No gene is listed for this step.
4) beta-Cryptoxanthin <=> Zeaxanthin. Reaction R07559. No gene is listed for this step.

[Further reactions]
D-Ribulose 1,5-bisphosphate <=> 2-Phosphoglycolate + 3-Phospho-D-glycerate. D-Ribulose 1,5-bisphosphate + Oxygen <=> 3-Phospho-D-glycerate + 2-Phosphoglycolate (R03140, EC 4.1.1.39). Catalysed by ribulose-bisphosphate carboxylase large chain: Ptc2401_01898.
2-Phosphoglycolate <=> Glycolate. 2-Phosphoglycolate + H2O <=> Glycolate + Orthophosphate (R01334, EC 3.1.3.18). Catalysed by phosphoglycolate phosphatase: gph (Ptc2401_01023).
Glycine <=> L-Serine. 5,10-Methylenetetrahydrofolate + Glycine + H2O <=> Tetrahydrofolate + L-Serine (R00945, EC 2.1.2.1). Catalysed by glycine hydroxymethyltransferase: glyA (Ptc2401_00594).
Glycine <=> Ammonia. Glycine + Tetrahydrofolate + NAD+ <=> 5,10-Methylenetetrahydrofolate + Ammonia + CO2 + NADH + H+ (R01221, EC 1.4.1.27). Catalysed by glycine cleavage system P protein (glycine dehydrogenase) subunit 1: gcvPA (Ptc2401_00556); glycine cleavage system P protein (glycine dehydrogenase) subunit 2: gcvPB (Ptc2401_00133); dihydrolipoyl dehydrogenase: pdhD (Ptc2401_00748); glycine cleavage system T protein (aminomethyltransferase): gcvT (Ptc2401_01914); glycine cleavage system H protein: gcvH (Ptc2401_00555).
2-Methoxy-6-all-trans-polyprenyl-1,4-benzoquinol <=> 5-Methoxy-2-methyl-3-(all-trans-polyprenyl)benzene-1,4-diol. S-Adenosyl-L-methionine + 2-Methoxy-6-all-trans-polyprenyl-1,4-benzoquinol <=> S-Adenosyl-L-homocysteine + 5-Methoxy-2-methyl-3-(all-trans-polyprenyl)benzene-1,4-diol (R09737, EC 2.1.1.201). Catalysed by demethylmenaquinone methyltransferase / 2-methoxy-6-polyprenyl-1,4-benzoquinol methylase: ubiE.
D-Fructose 6-phosphate <=> D-Mannose 6-phosphate. D-Mannose 6-phosphate <=> D-Fructose 6-phosphate (R00772, EC 5.3.1.8). Catalysed by mannose-1-phosphate guanylyltransferase / mannose-6-phosphate isomerase: algA (Ptc2401_01872).
D-Mannose 6-phosphate <=> D-Mannose 1-phosphate (R01818, EC 5.4.2.8). Catalysed by phosphomannomutase: algC (Ptc2401_00403).
D-Mannose 1-phosphate <=> GDP-mannose. GTP + D-Mannose 1-phosphate <=> Diphosphate + GDP-mannose (R00885, EC 2.7.7.13). Catalysed by mannose-1-phosphate guanylyltransferase: rfbF (Ptc2401_00209); mannose-1-phosphate guanylyltransferase: rfbM (Ptc2401_02087); mannose-1-phosphate guanylyltransferase / mannose-6-phosphate isomerase: algA.
Anthraniloyl-CoA <=> 2-Methylquinolin-4-ol. Anthraniloyl-CoA + 2 Malonyl-CoA <=> 2-Methylquinolin-4-ol + 3 CO2 + 3 CoA (R12049, EC 2.3.1.-). Catalysed by acyl carrier protein: acpP (Ptc2401_00136).
Indoleglycerol phosphate <=> Indole. Indoleglycerol phosphate <=> Indole + D-Glyceraldehyde 3-phosphate (R02340, EC 4.2.1.20). Catalysed by tryptophan synthase alpha chain: trpA; tryptophan synthase beta chain: trpB_2; tryptophan synthase beta chain: trpB_1.
L-Methionine <=> S-Adenosyl-L-methionine. Orthophosphate + Diphosphate + S-Adenosyl-L-methionine <=> ATP + L-Methionine + H2O (R00177, EC 2.5.1.6). Catalysed by S-adenosylmethionine synthetase: metK (Ptc2401_01481).
3-Phosphonopyruvate <=> Phosphonoacetaldehyde. 3-Phosphonopyruvate <=> Phosphonoacetaldehyde + CO2 (R04053, EC 4.1.1.82). Catalysed by phosphonopyruvate decarboxylase: ilvB_1 (Ptc2401_00815).
ADP-glucose <=> Amylose. ADP-glucose + Amylose <=> ADP + Amylose (R02421, EC 2.4.1.21). Catalysed by starch synthase: glgA (Ptc2401_02076).
Lycopene <=> 1-Hydroxy-1,2-dihydrolycopene. Lycopene + H2O <=> 1-Hydroxy-1,2-dihydrolycopene (R07519, EC 4.2.1.131). Catalysed by carotenoid 1,2-hydratase: Ptc2401_01879.
Anhydrorhodovibrin <=> Rhodovibrin. Anhydrorhodovibrin + H2O <=> Rhodovibrin (R07522, EC 4.2.1.131). Catalysed by carotenoid 1,2-hydratase: Ptc2401_01879.
gamma-Carotene <=> 1'-Hydroxy-gamma-carotene. gamma-Carotene + H2O <=> 1'-Hydroxy-gamma-carotene (R07516, EC 4.2.1.131). Catalysed by carotenoid 1,2-hydratase: Ptc2401_01879.
Prephenate <=> Phenylpyruvate. Prephenate <=> Phenylpyruvate + H2O + CO2 (R01373, EC 4.2.1.51). Catalysed by prephenate dehydratase: pheA (Ptc2401_00516).
Phenylpyruvate <=> L-Phenylalanine. L-Phenylalanine + 2-Oxoglutarate <=> Phenylpyruvate + L-Glutamate (R00694, EC 2.6.1.1, 2.6.1.9). Catalysed by aspartate aminotransferase: Ptc2401_00787; histidinol-phosphate aminotransferase: hisC2.
L-Arogenate <=> L-Phenylalanine. L-Arogenate <=> L-Phenylalanine + H2O + CO2 (R00691, EC 4.2.1.51). Catalysed by prephenate dehydratase: pheA.
trans,trans-Farnesyl diphosphate <=> di-trans,poly-cis-Undecaprenyl diphosphate. trans,trans-Farnesyl diphosphate + 8 Isopentenyl diphosphate <=> di-trans,poly-cis-Undecaprenyl diphosphate + 8 Diphosphate (R06447, EC 2.5.1.31). Catalysed by undecaprenyl diphosphate synthase: ispU (Ptc2401_00419).
trans,trans-Farnesyl diphosphate <=> all-trans-Octaprenyl diphosphate. trans,trans-Farnesyl diphosphate + 5 Isopentenyl diphosphate <=> all-trans-Octaprenyl diphosphate + 5 Diphosphate (R09248, EC 2.5.1.90). Catalysed by octaprenyl-diphosphate synthase: ispB_2 (Ptc2401_01219).
S-Farnesyl protein <=> Protein C-terminal S-farnesyl-L-cysteine. S-Farnesyl protein + H2O <=> Protein C-terminal S-farnesyl-L-cysteine + Peptide (R09845, EC 3.4.24.84). Catalysed by STE24 endopeptidase: htpX_1 (Ptc2401_00603).
Acyl-carrier protein + Malonyl-CoA <=> Malonyl-[acyl-carrier protein]. Malonyl-CoA + Acyl-carrier protein <=> CoA + Malonyl-[acyl-carrier protein] (R01626, EC 2.3.1.39). Catalysed by [acyl-carrier-protein] S-malonyltransferase: fabD (Ptc2401_00138).
Acetyl-CoA + Oxaloacetate <=> Citrate. ATP + Citrate + CoA <=> ADP + Orthophosphate + Acetyl-CoA + Oxaloacetate (R00352, EC 2.3.3.8). Catalysed by ATP-citrate lyase alpha-subunit: sucD_2 (Ptc2401_01123); ATP-citrate lyase beta-subunit: sucC_1 (Ptc2401_01122).
Acetyl-CoA <=> Malonyl-CoA. ATP + Acetyl-CoA + HCO3- <=> ADP + Orthophosphate + Malonyl-CoA (R00742, EC 6.4.1.2). Catalysed by acetyl-CoA carboxylase, biotin carboxylase subunit: accC (Ptc2401_00269); acetyl-CoA carboxylase carboxyl transferase subunit alpha: accA (Ptc2401_00273); acetyl-CoA carboxylase carboxyl transferase subunit beta: accD (Ptc2401_01930); acetyl-CoA carboxylase biotin carboxyl carrier protein: accB (Ptc2401_00270).
Acetaldehyde <=> Acetate. Acetaldehyde + NAD+ + H2O <=> Acetate + NADH + H+ (R00710, EC 1.2.1.3). Catalysed by aldehyde dehydrogenase (NAD+): alkH (Ptc2401_01993).
Acetate <=> Acetyl-CoA. ATP + Acetate + CoA <=> AMP + Diphosphate + Acetyl-CoA (R00235, EC 6.2.1.1). Catalysed by acetyl-CoA synthetase: acsA (Ptc2401_00533).
Malonyl-CoA <=> Dodecanoyl-[acyl-carrier protein]. Malonyl-CoA + Acetyl-CoA <=> Dodecanoyl-[acyl-carrier protein] (R11671). Catalysed by 3-oxoacyl-[acyl-carrier protein] reductase: fabG_1 (Ptc2401_00137); enoyl-[acyl-carrier protein] reductase I: fabI (Ptc2401_00494); [acyl-carrier-protein] S-malonyltransferase: fabD.
L-Aspartate <=> Oxaloacetate. L-Aspartate + 2-Oxoglutarate <=> Oxaloacetate + L-Glutamate (R00355, EC 2.6.1.1). Catalysed by aspartate aminotransferase: Ptc2401_00787.
Pyruvate <=> Acetyl-CoA. Pyruvate + CoA + NAD+ <=> Acetyl-CoA + CO2 + NADH + H+ (R00209, EC 1.2.1.104). Catalysed by dihydrolipoyl dehydrogenase: pdhD.
Pyruvate <=> Acetyl-CoA. 2 Reduced ferredoxin + Acetyl-CoA + CO2 + 2 H+ <=> 2 Oxidized ferredoxin + Pyruvate + CoA (R01196, EC 1.2.7.1, 1.2.7.11). Catalysed by 2-oxoglutarate/2-oxoacid ferredoxin oxidoreductase subunit alpha: korA (Ptc2401_00275); 2-oxoglutarate/2-oxoacid ferredoxin oxidoreductase subunit beta: korB (Ptc2401_00274); pyruvate-ferredoxin/flavodoxin oxidoreductase: nifJ (Ptc2401_00553).
Oxaloacetate <=> Phosphoenolpyruvate. GTP + Oxaloacetate <=> GDP + Phosphoenolpyruvate + CO2 (R00431, EC 4.1.1.32). Catalysed by phosphoenolpyruvate carboxykinase (GTP): pckG (Ptc2401_00049).
Oxaloacetate <=> Phosphoenolpyruvate. ITP + Oxaloacetate <=> IDP + Phosphoenolpyruvate + CO2 (R00726, EC 4.1.1.32). Catalysed by phosphoenolpyruvate carboxykinase (GTP): pckG.
Sinapyl alcohol <=> Syringyl lignin (R03919, EC 1.11.1.21). Catalysed by catalase-peroxidase: katG (Ptc2401_01328).
L-Tyrosine <=> 3-(4-Hydroxyphenyl)pyruvate. L-Tyrosine + 2-Oxoglutarate <=> 3-(4-Hydroxyphenyl)pyruvate + L-Glutamate (R00734, EC 2.6.1.1, 2.6.1.9). Catalysed by aspartate aminotransferase: Ptc2401_00787; histidinol-phosphate aminotransferase: hisC2.
Coniferyl alcohol <=> Guaiacyl lignin (R02596, EC 1.11.1.21). Catalysed by catalase-peroxidase: katG.
4-Coumaryl alcohol <=> p-Hydroxyphenyl lignin (R04007, EC 1.11.1.21). Catalysed by catalase-peroxidase: katG.
Geranylgeranyl diphosphate <=> Phytyl diphosphate. Geranylgeranyl diphosphate + 3 H+ + 3 NADPH <=> Phytyl diphosphate + 3 NADP+ (R02063, EC 1.3.1.83). Catalysed by geranylgeranyl diphosphate/geranylgeranyl-bacteriochlorophyllide a reductase: cbrA (Ptc2401_00022).
all-trans-Neurosporene <=> Chloroxanthin. all-trans-Neurosporene + H2O <=> Chloroxanthin (R07532, EC 4.2.1.131). Catalysed by carotenoid 1,2-hydratase: Ptc2401_01879.
Spheroidene <=> Hydroxyspheroidene. Spheroidene + H2O <=> Hydroxyspheroidene (R07536, EC 4.2.1.131). Catalysed by carotenoid 1,2-hydratase: Ptc2401_01879.
Spheroidenone <=> Hydroxyspheroidenone. Spheroidenone + H2O <=> Hydroxyspheroidenone (R07539, EC 4.2.1.131). Catalysed by carotenoid 1,2-hydratase: Ptc2401_01879.
Dimethylallyl diphosphate <=> tRNA containing 6-isopentenyladenosine. Dimethylallyl diphosphate + tRNA adenine <=> Diphosphate + tRNA containing 6-isopentenyladenosine (R01122, EC 2.5.1.75). Catalysed by tRNA dimethylallyltransferase: miaA (Ptc2401_01309).
Dimethylallyl diphosphate <=> 1-Hydroxy-2-methyl-2-butenyl 4-diphosphate. Dimethylallyl diphosphate + 2 Oxidized ferredoxin + H2O <=> 1-Hydroxy-2-methyl-2-butenyl 4-diphosphate + 2 Reduced ferredoxin + 2 H+ (R08210, EC 1.17.7.4). Catalysed by 4-hydroxy-3-methylbut-2-en-1-yl diphosphate reductase: ispH.
L-Valine <=> 3-Methyl-2-oxobutanoic acid. L-Valine + Pyruvate <=> 3-Methyl-2-oxobutanoic acid + L-Alanine (R01215, EC 2.6.1.66). Catalysed by alanine-synthesizing transaminase: alaA (Ptc2401_01821).
2-Oxoglutarate <=> Succinyl-CoA. 2 Reduced ferredoxin + Succinyl-CoA + CO2 + 2 H+ <=> 2 Oxidized ferredoxin + 2-Oxoglutarate + CoA (R01197, EC 1.2.7.11, 1.2.7.3). Catalysed by 2-oxoglutarate/2-oxoacid ferredoxin oxidoreductase subunit alpha: korA; 2-oxoglutarate/2-oxoacid ferredoxin oxidoreductase subunit beta: korB.
2-Oxoglutarate <=> Succinyl-CoA. 2-Oxoglutarate + CoA + NAD+ <=> Succinyl-CoA + CO2 + NADH + H+ (R08549, EC 1.2.1.105). Catalysed by dihydrolipoyl dehydrogenase: pdhD.
L-Glutamate <=> 2-Oxoglutarate. 2 L-Glutamate + NADP+ <=> L-Glutamine + 2-Oxoglutarate + NADPH + H+ (R00114, EC 1.4.1.13). Catalysed by glutamate synthase (NADPH) large chain: gltB_2 (Ptc2401_01751); glutamate synthase (NADPH) small chain: gltD (Ptc2401_00453), gltB_1 (Ptc2401_01750).
L-Glutamate <=> L-Glutamyl 5-phosphate. ATP + L-Glutamate <=> ADP + L-Glutamyl 5-phosphate (R00239, EC 2.7.2.11). Catalysed by glutamate 5-kinase: proB (Ptc2401_00635).
L-Glutamate <=> N-Acetyl-L-glutamate. Acetyl-CoA + L-Glutamate <=> CoA + N-Acetyl-L-glutamate (R00259, EC 2.3.1.1). Catalysed by amino-acid N-acetyltransferase: argA (Ptc2401_02129); glutamate N-acetyltransferase / amino-acid N-acetyltransferase: argJ (Ptc2401_01109).
N-Acetyl-L-glutamate <=> N-Acetyl-L-glutamate 5-phosphate. ATP + N-Acetyl-L-glutamate <=> ADP + N-Acetyl-L-glutamate 5-phosphate (R02649, EC 2.7.2.8). Catalysed by acetylglutamate kinase: argB (Ptc2401_01108).
Uroporphyrinogen I <=> Coproporphyrinogen I. Uroporphyrinogen I <=> Coproporphyrinogen I + 4 CO2 (R04972, EC 4.1.1.37). Catalysed by uroporphyrinogen decarboxylase: hemE.
Coproporphyrinogen III <=> Coproporphyrin III. Coproporphyrinogen III + 3 Oxygen <=> Coproporphyrin III + 3 Hydrogen peroxide (R04178, EC 1.3.3.15). Catalysed by protoporphyrinogen/coproporphyrinogen III oxidase: Ptc2401_02012.
Protoporphyrin <=> Magnesium protoporphyrin. ATP + Protoporphyrin + Magnesium cation + H2O <=> ADP + Orthophosphate + Magnesium protoporphyrin + 2 H+ (R03877, EC 6.6.1.1). Catalysed by magnesium chelatase subunit H: cobN_1 (Ptc2401_00751), cobN_2 (Ptc2401_02045), cobN_3 (Ptc2401_02046); magnesium chelatase subunit D: bchD (Ptc2401_00750); magnesium chelatase subunit I: bchI (Ptc2401_00749).
Magnesium protoporphyrin <=> Magnesium protoporphyrin monomethyl ester. S-Adenosyl-L-methionine + Magnesium protoporphyrin <=> S-Adenosyl-L-homocysteine + Magnesium protoporphyrin monomethyl ester (R04237, EC 2.1.1.11). Catalysed by magnesium-protoporphyrin O-methyltransferase: bchM (Ptc2401_02047).
13(1)-Oxo-magnesium-protoporphyrin IX 13-monomethyl ester <=> Divinylprotochlorophyllide. 13(1)-Oxo-magnesium-protoporphyrin IX 13-monomethyl ester + S-Adenosyl-L-methionine <=> Divinylprotochlorophyllide + 5'-Deoxyadenosine + L-Methionine (R06270, EC 1.21.98.3). Catalysed by anaerobic magnesium-protoporphyrin IX monomethyl ester cyclase: Ptc2401_02048.
13(1)-Hydroxy-magnesium-protoporphyrin IX 13-monomethyl ester <=> 13(1)-Oxo-magnesium-protoporphyrin IX 13-monomethyl ester. 13(1)-Hydroxy-magnesium-protoporphyrin IX 13-monomethyl ester + S-Adenosyl-L-methionine <=> 13(1)-Oxo-magnesium-protoporphyrin IX 13-monomethyl ester + 5'-Deoxyadenosine + L-Methionine (R06269, EC 1.21.98.3). Catalysed by anaerobic magnesium-protoporphyrin IX monomethyl ester cyclase: Ptc2401_02048.
Magnesium protoporphyrin monomethyl ester <=> 13(1)-Hydroxy-magnesium-protoporphyrin IX 13-monomethyl ester. Magnesium protoporphyrin monomethyl ester + S-Adenosyl-L-methionine + H2O <=> 13(1)-Hydroxy-magnesium-protoporphyrin IX 13-monomethyl ester + 5'-Deoxyadenosine + L-Methionine (R06268, EC 1.21.98.3). Catalysed by anaerobic magnesium-protoporphyrin IX monomethyl ester cyclase: Ptc2401_02048.
3-Phospho-D-glycerate <=> 3-Phospho-D-glyceroyl phosphate. ATP + 3-Phospho-D-glycerate <=> ADP + 3-Phospho-D-glyceroyl phosphate (R01512, EC 2.7.2.3). Catalysed by phosphoglycerate kinase: pgk (Ptc2401_02290).
L-Serine <=> O-Phospho-L-serine. O-Phospho-L-serine + H2O <=> L-Serine + Orthophosphate (R00582, EC 3.1.3.3). Catalysed by phosphoserine phosphatase: serB (Ptc2401_00283).
L-Serine <=> L-Cysteine. L-Serine + Hydrogen sulfide <=> L-Cysteine + H2O (R00891, EC 4.2.1.22). Catalysed by cystathionine beta-synthase: cbs (Ptc2401_02021).
L-Serine <=> L-Cystathionine. L-Serine + L-Homocysteine <=> L-Cystathionine + H2O (R01290, EC 4.2.1.22). Catalysed by cystathionine beta-synthase: cbs.
L-Homocysteine <=> L-Methionine. 5-Methyltetrahydrofolate + L-Homocysteine <=> Tetrahydrofolate + L-Methionine (R00946, EC 2.1.1.13). Catalysed by 5-methyltetrahydrofolate--homocysteine methyltransferase: metH (Ptc2401_01980).
2-(2'-Methylthio)ethylmalic acid <=> 3-(2'-Methylthio)ethylmalic acid (R08620, EC 4.2.1.170). Catalysed by 3-isopropylmalate/(R)-2-methylmalate dehydratase large subunit: dmdA.
2-Oxo-5-methylthiopentanoic acid <=> Homomethionine. 2-Oxo-5-methylthiopentanoic acid + L-Amino acid <=> Homomethionine + 2-Oxo acid (R08622, EC 2.6.1.-). Catalysed by branched-chain amino acid aminotransferase: ilvE.
2-Phospho-D-glycerate <=> Phosphoenolpyruvate. 2-Phospho-D-glycerate <=> Phosphoenolpyruvate + H2O (R00658, EC 4.2.1.11). Catalysed by enolase 1/2/3: eno (Ptc2401_00255).
2-Phospho-D-glycerate <=> 3-Phospho-D-glycerate (R01518, EC 5.4.2.11). Catalysed by 2,3-bisphosphoglycerate-dependent phosphoglycerate mutase: gpmA (Ptc2401_01752).
Ammonia <=> L-Glutamine. L-Glutamine + H2O <=> L-Glutamate + Ammonia (R00256, EC 3.5.1.2, 6.3.5.5). Catalysed by carbamoyl-phosphate synthase large subunit: carB_1, carB_2; carbamoyl-phosphate synthase small subunit: carA; phosphoribosylformylglycinamidine synthase subunit PurQ / glutaminase: purQ (Ptc2401_00727).
L-Proline <=> (S)-1-Pyrroline-5-carboxylate. L-Proline + NAD+ <=> (S)-1-Pyrroline-5-carboxylate + NADH + H+ (R01248, EC 1.5.1.2). Catalysed by pyrroline-5-carboxylate reductase: proC (Ptc2401_02151).
L-Proline <=> (S)-1-Pyrroline-5-carboxylate. L-Proline + NADP+ <=> (S)-1-Pyrroline-5-carboxylate + NADPH + H+ (R01251, EC 1.5.1.2). Catalysed by pyrroline-5-carboxylate reductase: proC.
Links D-Glyceraldehyde and D-Glycerate. D-Glyceraldehyde + NAD+ + H2O <=> D-Glycerate + NADH + H+ (R01752, EC 1.2.1.3). Catalysed by aldehyde dehydrogenase (NAD+): alkH.
CDP-diacylglycerol <=> Phosphatidylserine. CDP-diacylglycerol + L-Serine <=> CMP + Phosphatidylserine (R01800, EC 2.7.8.8). Catalysed by CDP-diacylglycerol---serine O-phosphatidyltransferase: Ptc2401_00725.
Phosphatidylserine <=> Phosphatidylethanolamine. Phosphatidylserine <=> Phosphatidylethanolamine + CO2 (R02055, EC 4.1.1.65). Catalysed by phosphatidylserine decarboxylase: Ptc2401_00561.
Phosphatidate <=> CDP-diacylglycerol. CTP + Phosphatidate <=> Diphosphate + CDP-diacylglycerol (R01799, EC 2.7.7.41). Catalysed by phosphatidate cytidylyltransferase: cdsA (Ptc2401_00373).
Phosphatidate <=> 1-Acyl-sn-glycerol 3-phosphate. Phosphatidate + CoA <=> 1-Acyl-sn-glycerol 3-phosphate + Acyl-CoA (R02241, EC 2.3.1.51). Catalysed by 1-acyl-sn-glycerol-3-phosphate acyltransferase: plsC (Ptc2401_00238), Ptc2401_01025.
ADP <=> ATP. ATP + NDP <=> ADP + Nucleoside triphosphate (R00331, EC 2.7.4.6). Catalysed by nucleoside-diphosphate kinase: ndk (Ptc2401_02066).
N-Acetyl-L-glutamate 5-semialdehyde <=> N-Acetyl-L-glutamate 5-phosphate. N-Acetyl-L-glutamate 5-semialdehyde + Orthophosphate + NADP+ <=> N-Acetyl-L-glutamate 5-phosphate + NADPH + H+ (R03443, EC 1.2.1.38). Catalysed by N-acetyl-gamma-glutamyl-phosphate reductase: argC (Ptc2401_01110).
sn-Glycerol 3-phosphate <=> Glycerone phosphate. sn-Glycerol 3-phosphate + NAD+ <=> Glycerone phosphate + NADH + H+ (R00842, EC 1.1.1.94). Catalysed by glycerol-3-phosphate dehydrogenase (NAD(P)+): gpsA (Ptc2401_02190).
